One subsystem of manoli_sucrose (SBGlab/PROMICON), a genome-scale metabolic model of Pseudomonas putida KT2440: 5 reactions and 7 genes.
The model file names no subsystems; reactions are grouped by the subsystem or pathway that their identifiers have in BiGG, VMH, KEGG or MetaCyc, so a group may be only a fragment of its pathway.

- H + Phenylpyruvate → CO2 + Phenylacetaldehyde in the cytosol. Phenylpyruvate decarboxylase (EC 4.1.1.-, 4.1.1.43), no gene assigned.
- 2 Ferricytochrome_c [cytosol] + Reduced pyrroloquinoline quinone [periplasm] → 2 Ferrocytochrome_c [cytosol] + Pyrroloquinoline_quinone [periplasm]. cytochrome c reductase pqq dependent, encoded by PP_2675.
- Pyrroloquinoline_quinone + Glycol → Reduced pyrroloquinoline quinone + Glycolaldehyde in the periplasm. glycol dehydrogenase forward rxn ethanol acetaldehyde, encoded by PP_2674 or PP_2679.
- H2O + Pyrroloquinoline_quinone + Phenethylamine → Reduced pyrroloquinoline quinone + Ammonium + Phenylacetaldehyde in the periplasm. Phenethylamine pqq oxidoreductase deaminating, encoded by PP_3462 and PP_3461 and PP_3460 and PP_3459.
- Pyrroloquinoline_quinone + Phenylethylalcohol → Reduced pyrroloquinoline quinone + Phenylacetaldehyde in the periplasm. PhenylethylalcoholPQQ oxidoreductase, encoded by PP_2674 or PP_2679.

Genes: PP_2675, PP_2674, PP_2679, PP_3462, PP_3461, PP_3460, PP_3459

Subsystem: Aromatic Compounds Degradation, Phenylacetyl CoA Catabolom